Escherichia_31 (cgj-tang/MAMBO_MCMC_run): Reactions with no subsystem (part 1 of 3)
Organism: Escherichia coli 042
430 reactions and 302 genes.

- H2O + N-Acyl-L-aspartate <=> L-Aspartate + Carboxylic acid in the cytosol_0. N-Acyl-L-aspartate amidohydrolase (EC 3.5.1.15), encoded by fig|216592.3.peg.2011.
- H2O + gly-asp-L <=> Glycine + L-Aspartate in the cytosol_0. aminopeptidase (EC 3.4.13.18), encoded by (fig|216592.3.peg.177) or (fig|216592.3.peg.4923) or (fig|216592.3.peg.2724) or (fig|216592.3.peg.1058) or ((fig|216592.3.peg.946) or (fig|216592.3.peg.5029)) or (fig|216592.3.peg.2855) or ((fig|216592.3.peg.946) or (fig|216592.3.peg.5029)).
- H2O + Gly-Phe <=> Glycine + L-Phenylalanine in the cytosol_0. Gly-Phe aminopeptidase (EC 3.4.11.2), encoded by (fig|216592.3.peg.177) or (fig|216592.3.peg.4923) or (fig|216592.3.peg.2724) or (fig|216592.3.peg.1058) or ((fig|216592.3.peg.5029) or (fig|216592.3.peg.946)) or (fig|216592.3.peg.2855) or ((fig|216592.3.peg.946) or (fig|216592.3.peg.5029)).
- H2O + L-alanylglycine <=> Glycine + L-Alanine in the cytosol_0. aminopeptidase (EC 3.4.13.18), encoded by (fig|216592.3.peg.177) or (fig|216592.3.peg.4923) or (fig|216592.3.peg.2724) or (fig|216592.3.peg.1058) or ((fig|216592.3.peg.5029) or (fig|216592.3.peg.946)) or (fig|216592.3.peg.2855) or ((fig|216592.3.peg.946) or (fig|216592.3.peg.5029)).
- H2O + Gly-Tyr <=> Glycine + L-Tyrosine in the cytosol_0. Gly-Try aminopeptidase (EC 3.4.11.2), encoded by (fig|216592.3.peg.177) or (fig|216592.3.peg.4923) or (fig|216592.3.peg.2724) or (fig|216592.3.peg.1058) or ((fig|216592.3.peg.946) or (fig|216592.3.peg.5029)) or (fig|216592.3.peg.2855) or ((fig|216592.3.peg.5029) or (fig|216592.3.peg.946)).
- H2O + Gly-Gln <=> Glycine + L-Glutamine in the cytosol_0. aminopeptidase (EC 3.4.13.18), encoded by (fig|216592.3.peg.177) or (fig|216592.3.peg.4923) or (fig|216592.3.peg.2724) or (fig|216592.3.peg.1058) or ((fig|216592.3.peg.946) or (fig|216592.3.peg.5029)) or (fig|216592.3.peg.2855) or ((fig|216592.3.peg.5029) or (fig|216592.3.peg.946)).
- H2O + Gly-Cys <=> Glycine + L-Cysteine in the cytosol_0. Gly-Cys aminopeptidase (EC 3.4.11.2), encoded by (fig|216592.3.peg.177) or (fig|216592.3.peg.4923) or (fig|216592.3.peg.2724) or (fig|216592.3.peg.1058) or ((fig|216592.3.peg.946) or (fig|216592.3.peg.5029)) or (fig|216592.3.peg.2855) or ((fig|216592.3.peg.5029) or (fig|216592.3.peg.946)).
- H2O + gly-glu-L <=> L-Glutamate + Glycine in the cytosol_0. methionyl aminopeptidase, encoded by (fig|216592.3.peg.177) or (fig|216592.3.peg.4923) or (fig|216592.3.peg.2724) or (fig|216592.3.peg.1058) or ((fig|216592.3.peg.946) or (fig|216592.3.peg.5029)) or (fig|216592.3.peg.2855) or ((fig|216592.3.peg.946) or (fig|216592.3.peg.5029)).
- ATP + L-Glutamate + 10-Formyltetrahydrofolate => ADP + Phosphate + H+ + 10-Formyl-THF-L-glutamate in the cytosol_0. 10-Formyltetrahydrofolate:L-glutamate ligase (ADP-forming) (EC 6.3.2.12, 6.3.2.17), encoded by (fig|216592.3.peg.2674) and (fig|216592.3.peg.2674).
- H2O + ala-L-glu-L <=> L-Glutamate + L-Alanine in the cytosol_0. methionyl aminopeptidase, encoded by (fig|216592.3.peg.177) or (fig|216592.3.peg.4923) or (fig|216592.3.peg.2724) or (fig|216592.3.peg.1058) or ((fig|216592.3.peg.5029) or (fig|216592.3.peg.946)) or (fig|216592.3.peg.2855) or ((fig|216592.3.peg.946) or (fig|216592.3.peg.5029)).
- 2-Oxoglutarate + 4-Hydroxy-L-glutamate <=> L-Glutamate + 4-Hydroxy-2-oxoglutarate in the cytosol_0. 4-Hydroxy-L-glutamate:2-oxoglutarate aminotransferase (EC 2.6.1.23), encoded by fig|216592.3.peg.1052.
- L-Glutamate + H+ + L-3-Cyanoalanine => H2O + CO2 + gamma-Glutamyl-3-aminopropiononitrile in the cytosol_0. gamma glutamyltranspeptidase family protein (EC 2.3.2.2), encoded by (fig|216592.3.peg.2330) or (fig|216592.3.peg.3852) or (fig|216592.3.peg.2329).
- ATP + L-Glutamate + H+ <=> ADP + L-Glutamyl 1-phosphate in the cytosol_0. ATP:L-glutamate 1-phosphotransferase (EC 2.7.2.13), encoded by fig|216592.3.peg.3268.
- 35.5403 H2O + 40.1102 ATP + 0.00309647 NAD + 0.00309647 NADP + 0.00309647 CoA + 0.00309647 FAD + 0.00309647 Pyridoxal phosphate + 0.00309647 S-Adenosyl-L-methionine + 0.219088 L-Glutamate + 0.00309647 Heme + 0.00309647 Mn2+ + 0.50987 Glycine + 0.00309647 Zn2+ + 0.427934 L-Alanine + 0.135407 GTP + 0.285438 L-Lysine + 0.200831 L-Aspartate + 0.00309647 GSH + 0.00309647 Sulfate + 0.246697 L-Arginine + 0.0841036 CTP + 0.219088 L-Glutamine + 0.179456 L-Serine + 0.00309647 TPP + 0.00309647 Cu2+ + 0.127801 L-Methionine + 0.0908319 UTP + 0.00309647 Ca2+ + 0.0472019 L-Tryptophan + 0.154519 L-Phenylalanine + 0.120677 L-Tyrosine + 0.0761465 L-Cysteine + 0.00309647 Tetrahydrofolate + 0.00309647 Cl- + 0.375389 L-Leucine + 0.0158604 dATP + 0.00309647 Putrescine + 0.0792636 L-Histidine + 0.184355 L-Proline + 0.200831 L-Asparagine + 0.00309647 Co2+ + 0.352233 L-Valine + 0.211073 L-Threonine + 0.00309647 Calomide + 0.00309647 10-Formyltetrahydrofolate + 0.00309647 K+ + 0.00309647 Riboflavin + 0.0161808 dGTP + 0.00309647 Mg + 0.00309647 Spermidine + 0.241799 L-Isoleucine + 0.00309647 5-Methyltetrahydrofolate + 0.0161808 dCTP + 0.0158604 TTP + 0.00309647 Siroheme + 0.0250106 Bactoprenyl diphosphate + 0.00309647 Fe2+ + 0.00309647 fe3 + 0.00309647 ACP + 0.00309647 2-Demethylmenaquinone 8 + 0.0250106 core oligosaccharide lipid A + 0.00309647 Menaquinone 8 + 0.010648 phosphatidylethanolamine dioctadecanoyl + 0.010648 Phosphatidylglycerol dioctadecanoyl + 0.00309647 Ubiquinone-8 + 0.0250106 Peptidoglycan polymer (n subunits) + 0.010648 Diisoheptadecanoylphosphatidylethanolamine + 0.010648 Dianteisoheptadecanoylphosphatidylethanolamine + 0.010648 Diisoheptadecanoylphosphatidylglycerol + 0.010648 Dianteisoheptadecanoylphosphatidylglycerol + 0.010648 Stearoylcardiolipin (B. subtilis) + 0.010648 Isoheptadecanoylcardiolipin (B. subtilis) + 0.010648 Anteisoheptadecanoylcardiolipin (B. subtilis) + Protein biosynthesis + DNA replication + RNA transcription => 40 ADP + 39.9969 Phosphate + 0.4846 PPi + 40 H+ + 0.00309647 Dimethylbenzimidazole + 0.00309647 Cobinamide + Biomass + 0.00309647 apo-ACP + 0.0250106 Peptidoglycan polymer (n-1 subunits) in the cytosol_0. GramNegativeBiomass auto biomass, no gene assigned.
- Undecaprenyl-diphospho-N-acetylmuramoyl--N-acetylglucosamine-L-ala-D-glu-meso-2-6-diaminopimeloyl-D-ala-D-ala + Peptidoglycan polymer (n-1 subunits) <=> Bactoprenyl diphosphate + Peptidoglycan polymer (n subunits) in the cytosol_0. Peptidoglycan subunit synthesis, encoded by (fig|216592.3.peg.159) or (fig|216592.3.peg.3798).
- H2O + ala-L-Thr-L <=> L-Alanine + L-Threonine in the cytosol_0. methionyl aminopeptidase, encoded by (fig|216592.3.peg.177) or (fig|216592.3.peg.4923) or (fig|216592.3.peg.2724) or (fig|216592.3.peg.1058) or ((fig|216592.3.peg.5029) or (fig|216592.3.peg.946)) or (fig|216592.3.peg.2855) or ((fig|216592.3.peg.946) or (fig|216592.3.peg.5029)).
- H2O + Ala-Gln <=> L-Alanine + L-Glutamine in the cytosol_0. aminopeptidase (EC 3.4.13.18), encoded by (fig|216592.3.peg.177) or (fig|216592.3.peg.4923) or (fig|216592.3.peg.2724) or (fig|216592.3.peg.1058) or ((fig|216592.3.peg.946) or (fig|216592.3.peg.5029)) or (fig|216592.3.peg.2855) or ((fig|216592.3.peg.946) or (fig|216592.3.peg.5029)).
- H2O + ala-L-asp-L <=> L-Alanine + L-Aspartate in the cytosol_0. aminopeptidase (EC 3.4.13.18), encoded by (fig|216592.3.peg.177) or (fig|216592.3.peg.4923) or (fig|216592.3.peg.2724) or (fig|216592.3.peg.1058) or ((fig|216592.3.peg.5029) or (fig|216592.3.peg.946)) or (fig|216592.3.peg.2855) or ((fig|216592.3.peg.946) or (fig|216592.3.peg.5029)).
- H2O + Ala-His <=> L-Alanine + L-Histidine in the cytosol_0. aminopeptidase (EC 3.4.13.18), encoded by (fig|216592.3.peg.177) or (fig|216592.3.peg.4923) or (fig|216592.3.peg.2724) or (fig|216592.3.peg.1058) or ((fig|216592.3.peg.5029) or (fig|216592.3.peg.946)) or (fig|216592.3.peg.2855) or ((fig|216592.3.peg.5029) or (fig|216592.3.peg.946)).
- H2O + H+ + met-L-ala-L <=> L-Alanine + L-Methionine in the cytosol_0. methionyl aminopeptidase, encoded by (fig|216592.3.peg.177) or (fig|216592.3.peg.4923) or (fig|216592.3.peg.2724) or (fig|216592.3.peg.1058) or ((fig|216592.3.peg.946) or (fig|216592.3.peg.5029)) or (fig|216592.3.peg.2855) or ((fig|216592.3.peg.946) or (fig|216592.3.peg.5029)).
- H2O + Gly-Met <=> Glycine + L-Methionine in the cytosol_0. aminopeptidase (EC 3.4.13.18), encoded by (fig|216592.3.peg.177) or (fig|216592.3.peg.4923) or (fig|216592.3.peg.2724) or (fig|216592.3.peg.1058) or ((fig|216592.3.peg.946) or (fig|216592.3.peg.5029)) or (fig|216592.3.peg.2855) or ((fig|216592.3.peg.5029) or (fig|216592.3.peg.946)).
- H2O + Gly-Leu <=> Glycine + L-Leucine in the cytosol_0. Gly-Leu aminopeptidase (EC 3.4.11.2), encoded by (fig|216592.3.peg.177) or (fig|216592.3.peg.4923) or (fig|216592.3.peg.2724) or (fig|216592.3.peg.1058) or ((fig|216592.3.peg.946) or (fig|216592.3.peg.5029)) or (fig|216592.3.peg.2855) or ((fig|216592.3.peg.5029) or (fig|216592.3.peg.946)).
- H2O + Glycodeoxycholate <=> Glycine + Deoxycholate in the cytosol_0. Glycodeoxycholate amidohydrolase (EC 3.5.1.24), encoded by (fig|216592.3.peg.2765) or (fig|216592.3.peg.990) or (fig|216592.3.peg.3147) or (fig|216592.3.peg.4821).
- H2O + gly-asn-L <=> Glycine + L-Asparagine in the cytosol_0. methionyl aminopeptidase, encoded by (fig|216592.3.peg.177) or (fig|216592.3.peg.4923) or (fig|216592.3.peg.2724) or (fig|216592.3.peg.1058) or ((fig|216592.3.peg.5029) or (fig|216592.3.peg.946)) or (fig|216592.3.peg.2855) or ((fig|216592.3.peg.946) or (fig|216592.3.peg.5029)).
- ATP + NH3 + L-Aspartate <=> ADP + Phosphate + H+ + L-Asparagine in the cytosol_0. L-Aspartate:ammonia ligase (ADP-forming) (EC 6.3.1.4), encoded by fig|216592.3.peg.3408.
- H2O + Taurodeoxycholate <=> Taurine + Deoxycholate in the cytosol_0. Taurodeoxycholate amidohydrolase (EC 3.5.1.24), encoded by (fig|216592.3.peg.990) or (fig|216592.3.peg.2765) or (fig|216592.3.peg.4821) or (fig|216592.3.peg.3147).
- O2 + Taurine + FMNH2 => H2O + FMN + H+ + Sulfite + Aminoacetaldehyde in the cytosol_0. FMN-dependent monooxygenase (taurine) (EC 1.14.14.5), encoded by fig|216592.3.peg.1061.
- H2O + 2 NAD + L-Histidinol <=> 2 NADH + 3 H+ + L-Histidine in the cytosol_0. L-Histidinol:NAD+ oxidoreductase (EC 1.1.1.23), encoded by fig|216592.3.peg.2362.
- ATP + L-Tyrosine + L-Cysteine + 1-deoxy-D-xylulose5-phosphate => H2O + CO2 + PPi + AMP + L-Alanine + 2 H+ + 4-Methyl-5--2-phosphoethyl-thiazole + 4-Hydroxy-benzylalcohol in the cytosol_0. thiazole phosphate synthesis, encoded by (fig|216592.3.peg.4522) and unknown genes.
- Succinate + H+ + Cystathionine <=> L-Cysteine + O-Succinyl-L-homoserine in the cytosol_0. O-Succinyl-L-homoserine succinate-lyase (adding cysteine) (EC 2.5.1.48), encoded by fig|216592.3.peg.4476.
- H2O + O-Acylcarnitine <=> Carboxylic acid + H+ + Carnitine in the cytosol_0. O-Acylcarnitine acylhydrolase (EC 3.1.1.28), encoded by fig|216592.3.peg.820.
- H2O + Amide <=> NH3 + Carboxylic acid in the cytosol_0. rxn07056 (EC 3.5.1.1, 3.5.1.12, 3.5.1.19), encoded by fig|216592.3.peg.4495.
- ATP + CoA + fa6 => PPi + AMP + fa6coa in the cytosol_0. FACOAL160(ISO) (EC 6.2.1.3), encoded by fig|216592.3.peg.2051.
- Glycerol-3-phosphate + fa6coa => CoA + 1-isohexadecanoyl-sn-glycerol 3-phosphate in the cytosol_0. isohexadecanoyl-glycerol-3-phosphate O-acyltransferase (EC 2.3.1.15), encoded by fig|216592.3.peg.4578.
- CoA + 2 H+ + 14-methyl-pentadecanoyl-ACP <=> fa6coa + ACP in the cytosol_0. 14-methyl-pentadecanoyl-ACP:[acyl-carrier-protein] transferase (EC 2.3.1.0), encoded by fig|216592.3.peg.1208.
- CoA + Myristoyl-ACP <=> Myristoyl-CoA + ACP in the cytosol_0. Acyl carrier protein acetyltransferase, encoded by fig|216592.3.peg.1208.
- Glycerol-3-phosphate + Myristoyl-CoA => CoA + 1-tetradecanoyl-sn-glycerol 3-phosphate in the cytosol_0. myristoyl-glycerol-3-phosphate O-acyltransferase (EC 2.3.1.15), encoded by fig|216592.3.peg.4578.
- H2O + 1-tetradecanoyl-sn-glycerol 3-phosphate <=> H+ + Glycerol-3-phosphate + Myristic acid in the cytosol_0. Lysophospholipase L1 (2-acylglycerophosphotidate, n-C14:0) (periplasm) (EC 3.1.1.5), encoded by fig|216592.3.peg.4358.
- Glycerol-3-phosphate + CDP-1,2-diisopentadecanoylglycerol <=> CMP + Diisopentadecanoylphosphatidylglycerophosphate in the cytosol_0. isopentadecanoyl-CDPdiacylglycerol:sn-glycerol-3-phosphate 3-phosphatidyltransferase (EC 2.7.8.5), encoded by (fig|216592.3.peg.1592) or (fig|216592.3.peg.2158).
- H2O + Diisopentadecanoylphosphatidylglycerophosphate => Phosphate + H+ + Diisopentadecanoylphosphatidylglycerol in the cytosol_0. isopentadecanoyl-Phosphatidylglycerophosphate phosphohydrolase (EC 3.1.3.27), encoded by (fig|216592.3.peg.477) or (fig|216592.3.peg.1455).
- 2 Diisopentadecanoylphosphatidylglycerol <=> Glycerol + Isopentadecanoylcardiolipin (B. subtilis) in the cytosol_0. isopentadecanoyl-cardiolipin synthase, encoded by (fig|216592.3.peg.905) or (fig|216592.3.peg.1353).
- 2 Phosphatidylglycerol dioctadecanoyl <=> Glycerol + Stearoylcardiolipin (B. subtilis) in the cytosol_0. stearoyl-cardiolipin synthase, encoded by (fig|216592.3.peg.905) or (fig|216592.3.peg.1353).
- 2 Diisoheptadecanoylphosphatidylglycerol <=> Glycerol + Isoheptadecanoylcardiolipin (B. subtilis) in the cytosol_0. isoheptadecanoyl-cardiolipin synthase, encoded by (fig|216592.3.peg.905) or (fig|216592.3.peg.1353).
- 2 Dianteisoheptadecanoylphosphatidylglycerol <=> Glycerol + Anteisoheptadecanoylcardiolipin (B. subtilis) in the cytosol_0. anteisoheptadecanoyl-cardiolipin synthase, encoded by (fig|216592.3.peg.1353) or (fig|216592.3.peg.905).
- 2 Phosphatidylglycerol ditetradecanoyl <=> Glycerol + Myristoylcardiolipin (B. subtilis) in the cytosol_0. myristoyl-cardiolipin synthase, encoded by (fig|216592.3.peg.1353) or (fig|216592.3.peg.905).
- 2 Diisohexadecanoylphosphatidylglycerol <=> Glycerol + Isohexadecanoylcardiolipin (B. subtilis) in the cytosol_0. isohexadecanoyl-cardiolipin synthase, encoded by (fig|216592.3.peg.905) or (fig|216592.3.peg.1353).
- 2 Phosphatidylglycerol dihexadecanoyl <=> Glycerol + Palmitoylcardiolipin (B. subtilis) in the cytosol_0. palmitoyl-cardiolipin synthase, encoded by (fig|216592.3.peg.905) or (fig|216592.3.peg.1353).
- 2 Diisotetradecanoylphosphatidylglycerol <=> Glycerol + Isotetradecanoylcardiolipin (B. subtilis) in the cytosol_0. isotetradecanoyl-cardiolipin synthase, encoded by (fig|216592.3.peg.905) or (fig|216592.3.peg.1353).
- 2 Dianteisopentadecanoylphosphatidylglycerol <=> Glycerol + Anteisopentadecanoylcardiolipin (B. subtilis) in the cytosol_0. anteisopentadecanoyl-cardiolipin synthase, encoded by (fig|216592.3.peg.1353) or (fig|216592.3.peg.905).
- Glycerol-3-phosphate + fa4coa => CoA + 1-anteisopentadecanoyl-sn-glycerol 3-phosphate in the cytosol_0. anteisopentadecanoyl-glycerol-3-phosphate O-acyltransferase (EC 2.3.1.15), encoded by fig|216592.3.peg.4578.
- Glycerol-3-phosphate + fa11coa => CoA + 1-isoheptadecanoyl-sn-glycerol 3-phosphate in the cytosol_0. isoheptadecanoyl-glycerol-3-phosphate O-acyltransferase (EC 2.3.1.15), encoded by fig|216592.3.peg.4578.
- fa11coa + 1-isoheptadecanoyl-sn-glycerol 3-phosphate => CoA + H+ + 1,2-diisoheptadecanoyl-sn-glycerol 3-phosphate in the cytosol_0. isoheptadecanoyl-1-acylglycerol-3-phosphate O-acyltransferase (EC 2.3.1.51), encoded by unknown gene.
- ATP + 1,2-Diisoheptadecanoyl-sn-glycerol <=> ADP + 1,2-diisoheptadecanoyl-sn-glycerol 3-phosphate in the cytosol_0. isoheptadecanoyl-Diacylglycerol kinase (EC 2.7.1.107), encoded by fig|216592.3.peg.4579.
- CTP + 1,2-diisoheptadecanoyl-sn-glycerol 3-phosphate <=> PPi + H+ + CDP-1,2-diisoheptadecanoylglycerol in the cytosol_0. isoheptadecanoyl-phosphatidate cytidylyltransferase (EC 2.7.7.41), encoded by (fig|216592.3.peg.1596) or (fig|216592.3.peg.186) or (fig|216592.3.peg.1593).
- L-Serine + CDP-1,2-diisoheptadecanoylglycerol => CMP + 2 H+ + Diisoheptadecanoylphosphatidylserine in the cytosol_0. isoheptadecanoyl-CDPdiacylglycerol-serine O-phosphatidyltransferase (EC 2.7.8.8), encoded by fig|216592.3.peg.2922.
- 2 H+ + Diisoheptadecanoylphosphatidylserine <=> CO2 + Diisoheptadecanoylphosphatidylethanolamine in the cytosol_0. isoheptadecanoyl-phosphatidylserine decarboxylase (EC 4.1.1.65), encoded by fig|216592.3.peg.4815.
- Glycerol-3-phosphate + CDP-1,2-diisoheptadecanoylglycerol <=> CMP + Diisoheptadecanoylphosphatidylglycerophosphate in the cytosol_0. isoheptadecanoyl-CDPdiacylglycerol:sn-glycerol-3-phosphate 3-phosphatidyltransferase (EC 2.7.8.5), encoded by (fig|216592.3.peg.2158) or (fig|216592.3.peg.1592).
- H2O + Diisoheptadecanoylphosphatidylglycerophosphate => Phosphate + H+ + Diisoheptadecanoylphosphatidylglycerol in the cytosol_0. isoheptadecanoyl-Phosphatidylglycerophosphate phosphohydrolase (EC 3.1.3.27), encoded by (fig|216592.3.peg.477) or (fig|216592.3.peg.1455).
- H2O + 2-dodecanoyl-sn-glycerol 3-phosphate <=> 2 H+ + Glycerol-3-phosphate + ddca in the cytosol_0. Lysophospholipase L2 (2-acylglycerophosphotidate, n-C12:0) (EC 3.1.1.5), encoded by fig|216592.3.peg.4358.
- H2O + 1-dodecanoyl-sn-glycerol 3-phosphate <=> H+ + Glycerol-3-phosphate + ddca in the cytosol_0. Lysophospholipase L1 (2-acylglycerophosphotidate, n-C12:0) (periplasm) (EC 3.1.1.5), encoded by fig|216592.3.peg.4358.
- H2O + 2-octadec-11-enoyl-sn-glycerol 3-phosphate <=> 2 H+ + Glycerol-3-phosphate + octadecenoate in the cytosol_0. Lysophospholipase L2 (2-acylglycerophosphotidate, n-C18:1) (EC 3.1.1.5), encoded by fig|216592.3.peg.4358.
- H2O + 1-octadec-11-enoyl-sn-glycerol 3-phosphate <=> 2 H+ + Glycerol-3-phosphate + octadecenoate in the cytosol_0. Lysophospholipase L1 (2-acylglycerophosphotidate, n-C18:1) (periplasm) (EC 3.1.1.5), encoded by fig|216592.3.peg.4358.
- Glycerol-3-phosphate + CDP-1,2-dianteisopentadecanoylglycerol <=> CMP + Dianteisopentadecanoylphosphatidylglycerophosphate in the cytosol_0. anteisopentadecanoyl-CDPdiacylglycerol:sn-glycerol-3-phosphate 3-phosphatidyltransferase (EC 2.7.8.5), encoded by (fig|216592.3.peg.1592) or (fig|216592.3.peg.2158).
- H2O + Dianteisopentadecanoylphosphatidylglycerophosphate => Phosphate + H+ + Dianteisopentadecanoylphosphatidylglycerol in the cytosol_0. anteisopentadecanoyl-Phosphatidylglycerophosphate phosphohydrolase (EC 3.1.3.27), encoded by (fig|216592.3.peg.477) or (fig|216592.3.peg.1455).
- H2O + 1-hexadecanoyl-sn-glycerol 3-phosphate <=> 2 H+ + Glycerol-3-phosphate + Palmitate in the cytosol_0. Lysophospholipase L1 (2-acylglycerophosphotidate, n-C16:0) (periplasm) (EC 3.1.1.5), encoded by fig|216592.3.peg.4358.
- H+ + Glycerol-3-phosphate + Octadecanoyl-ACP => ACP + 1-octadecanoyl-sn-glycerol 3-phosphate in the cytosol_0. glycerol-3-phosphate acyltransferase (C18:0) (EC 2.3.1.15), encoded by fig|216592.3.peg.4578.
- CoA + H+ + Octodecanoyl-ACP <=> strcoa + ACP in the cytosol_0. stearyl-ACP:[acyl-carrier-protein] transferase (EC 2.3.1.3), encoded by fig|216592.3.peg.1208.
- CoA + 2 H+ + 13-methyl-tetra-decanoyl-ACP <=> fa3coa + ACP in the cytosol_0. 13-methyl-tetra-decanoyl-ACP:[acyl-carrier-protein] transferase (EC 2.3.1.0), encoded by fig|216592.3.peg.1208.
- Glycerol-3-phosphate + fa3coa => CoA + 1-isopentadecanoyl-sn-glycerol 3-phosphate in the cytosol_0. isopentadecanoyl-glycerol-3-phosphate O-acyltransferase (EC 2.3.1.15), encoded by fig|216592.3.peg.4578.
- 2-Methylbutyryl-CoA + ACP <=> CoA + H+ + 2-methylbutyryl-ACP in the cytosol_0. 2-methylbutanoyl-CoA:[acyl-carrier-protein] transferase (EC 2.3.1.0), encoded by fig|216592.3.peg.1208.
- Malonyl-acyl-carrierprotein- + 2-methylbutyryl-ACP => CO2 + ACP + 4-methyl-3-oxo-hexanoyl-ACP in the cytosol_0. 4-methyl-3-oxo-hexanoyl-ACP:malonyl-[acyl-carrier-protein] C-acyltransferase (decarboxylating) (EC 2.3.1.0), encoded by (fig|216592.3.peg.1207) and (fig|216592.3.peg.1211).
- Isobutyryl-CoA + ACP <=> CoA + H+ + isobutyryl-ACP in the cytosol_0. 2-methylpropionyl-CoA:[acyl-carrier-protein] transferase (EC 2.3.1.0), encoded by fig|216592.3.peg.1208.
- Malonyl-acyl-carrierprotein- + isobutyryl-ACP => CO2 + ACP + 4-methyl-3-oxo-pentanoyl-ACP in the cytosol_0. 2-methylpropionyl-ACP:malonyl-[acyl-carrier-protein] C-acyltransferase (decarboxylating) (EC 2.3.1.0), encoded by (fig|216592.3.peg.1207) and (fig|216592.3.peg.1211).
- CoA + 2 H+ + 14-methyl-hexa-decanoyl-ACP <=> fa12coa + ACP in the cytosol_0. 14-methyl-hexa-decanoyl-ACP:[acyl-carrier-protein] transferase (EC 2.3.1.0), encoded by fig|216592.3.peg.1208.
- Glycerol-3-phosphate + fa12coa => CoA + 1-anteisoheptadecanoyl-sn-glycerol 3-phosphate in the cytosol_0. anteisoheptadecanoyl-glycerol-3-phosphate O-acyltransferase (EC 2.3.1.15), encoded by fig|216592.3.peg.4578.
- fa12coa + 1-anteisoheptadecanoyl-sn-glycerol 3-phosphate => CoA + H+ + 1,2-dianteisoheptadecanoyl-sn-glycerol 3-phosphate in the cytosol_0. anteisoheptadecanoyl-1-acylglycerol-3-phosphate O-acyltransferase (EC 2.3.1.51), encoded by unknown gene.
- ATP + 1,2-Dianteisoheptadecanoyl-sn-glycerol <=> ADP + 1,2-dianteisoheptadecanoyl-sn-glycerol 3-phosphate in the cytosol_0. anteisoheptadecanoyl-Diacylglycerol kinase (EC 2.7.1.107), encoded by fig|216592.3.peg.4579.
- CTP + 1,2-dianteisoheptadecanoyl-sn-glycerol 3-phosphate <=> PPi + H+ + CDP-1,2-dianteisoheptadecanoylglycerol in the cytosol_0. anteisoheptadecanoyl-phosphatidate cytidylyltransferase (EC 2.7.7.41), encoded by (fig|216592.3.peg.1593) or (fig|216592.3.peg.186) or (fig|216592.3.peg.1596).
- L-Serine + CDP-1,2-dianteisoheptadecanoylglycerol => CMP + 2 H+ + Dianteisoheptadecanoylphosphatidylserine in the cytosol_0. anteisoheptadecanoyl-CDPdiacylglycerol-serine O-phosphatidyltransferase (EC 2.7.8.8), encoded by fig|216592.3.peg.2922.
- 2 H+ + Dianteisoheptadecanoylphosphatidylserine <=> CO2 + Dianteisoheptadecanoylphosphatidylethanolamine in the cytosol_0. anteisoheptadecanoyl-phosphatidylserine decarboxylase (EC 4.1.1.65), encoded by fig|216592.3.peg.4815.
- Glycerol-3-phosphate + CDP-1,2-dianteisoheptadecanoylglycerol <=> CMP + Dianteisoheptadecanoylphosphatidylglycerophosphate in the cytosol_0. anteisoheptadecanoyl-CDPdiacylglycerol:sn-glycerol-3-phosphate 3-phosphatidyltransferase (EC 2.7.8.5), encoded by (fig|216592.3.peg.2158) or (fig|216592.3.peg.1592).
- H2O + Dianteisoheptadecanoylphosphatidylglycerophosphate => Phosphate + H+ + Dianteisoheptadecanoylphosphatidylglycerol in the cytosol_0. anteisoheptadecanoyl-Phosphatidylglycerophosphate phosphohydrolase (EC 3.1.3.27), encoded by (fig|216592.3.peg.477) or (fig|216592.3.peg.1455).
- CoA + 2 H+ + 12-methyl-tetra-decanoyl-ACP <=> fa4coa + ACP in the cytosol_0. 12-methyl-tetra-decanoyl-ACP:[acyl-carrier-protein] transferase (EC 2.3.1.0), encoded by fig|216592.3.peg.1208.
- CoA + 2 H+ + 12-methyl-tridecanoyl-ACP <=> fa1coa + ACP in the cytosol_0. 12-methyl-tridecanoyl-ACP:[acyl-carrier-protein] transferase (EC 2.3.1.0), encoded by fig|216592.3.peg.1208.
- Glycerol-3-phosphate + fa1coa => CoA + 1-isotetradecanoyl-sn-glycerol 3-phosphate in the cytosol_0. isotetradecanoyl-glycerol-3-phosphate O-acyltransferase (EC 2.3.1.15), encoded by fig|216592.3.peg.4578.
- CoA + 2 H+ + 15-methyl-hexa-decanoyl-ACP <=> fa11coa + ACP in the cytosol_0. 15-methyl-hexa-decanoyl-ACP:[acyl-carrier-protein] transferase (EC 2.3.1.0), encoded by fig|216592.3.peg.1208.
- Isovaleryl-CoA + ACP <=> CoA + H+ + isovaleryl-ACP in the cytosol_0. 3-methylbutanoyl-CoA:[acyl-carrier-protein] transferase (EC 2.3.1.0), encoded by fig|216592.3.peg.1208.
- Malonyl-acyl-carrierprotein- + isovaleryl-ACP => CO2 + ACP + 5-methyl-3-oxo-hexanoyl-ACP in the cytosol_0. 3-methylbutanoyl-ACP:malonyl-[acyl-carrier-protein] C-acyltransferase (decarboxylating) (EC 2.3.1.0), encoded by (fig|216592.3.peg.1207) and (fig|216592.3.peg.1211).
- H2O + 2 NADP + CO2 + Myristoyl-ACP + ACP => 2 NADPH + 2 H+ + Dodecanoyl-ACP + Malonyl-acyl-carrierprotein- in the cytosol_0. fatty-acyl-ACP synthase (n-C14:0ACP), mitochondrial, encoded by unknown gene.
- Glycerol-3-phosphate + Dodecanoyl-ACP => ACP + 1-dodecanoyl-sn-glycerol 3-phosphate in the cytosol_0. glycerol-3-phosphate acyltransferase (C12:0) (EC 2.3.1.15), encoded by fig|216592.3.peg.4578.
- Malonyl-acyl-carrierprotein- + 7-methyl-octanoyl-ACP => CO2 + ACP + 9-methyl-3-oxo-decanoyl-ACP in the cytosol_0. 7-methyl-octanoyl-ACP:malonyl-[acyl-carrier-protein] C-acyltransferase (decarboxylating) (EC 2.3.1.0), encoded by (fig|216592.3.peg.1211) and (fig|216592.3.peg.1207).
- NADPH + H+ + 9-methyl-3-oxo-decanoyl-ACP <=> NADP + 9-methyl-3-hydroxy-decanoyl-ACP in the cytosol_0. 9-methyl-3-oxo-decanoyl-ACP:NADP+ oxidoreductase (EC 1.1.1.0), encoded by fig|216592.3.peg.1209.
- 9-methyl-3-hydroxy-decanoyl-ACP => H2O + 9-methyl-trans-dec-2-enoyl-ACP in the cytosol_0. 9-methyl-3-hydroxy-decanoyl-ACP hydro-lyase (EC 4.2.1.0), encoded by unknown gene.
- NADH + H+ + 9-methyl-trans-dec-2-enoyl-ACP => NAD + 9-methyl-decanoyl-ACP in the cytosol_0. 9-methyl-trans-dec-2-enoyl-ACP:NAD+ oxidoreductase (A-specific) (EC 1.3.1.0), encoded by fig|216592.3.peg.1467.
- Malonyl-acyl-carrierprotein- + 9-methyl-decanoyl-ACP => CO2 + ACP + 11-methyl-3-oxo-dodecanoyl-ACP in the cytosol_0. 9-methyl-decanoyl-ACP:malonyl-[acyl-carrier-protein] C-acyltransferase (decarboxylating) (EC 2.3.1.0), encoded by (fig|216592.3.peg.1207) and (fig|216592.3.peg.1211).
- NADPH + H+ + 11-methyl-3-oxo-dodecanoyl-ACP <=> NADP + 11-methyl-3-hydroxy-dodecanoyl-ACP in the cytosol_0. 11-methyl-3-oxo-dodecanoyl-ACP:NADP+ oxidoreductase (EC 1.1.1.0), encoded by fig|216592.3.peg.1209.
- 11-methyl-3-hydroxy-dodecanoyl-ACP => H2O + 11-methyl-trans-dodec-2-enoyl-ACP in the cytosol_0. 11-methyl-3-hydroxy-dodecanoyl-ACP hydro-lyase (EC 4.2.1.0), encoded by unknown gene.
- NADH + H+ + 11-methyl-trans-dodec-2-enoyl-ACP => NAD + 11-methyl-dodecanoyl-ACP in the cytosol_0. 11-methyl-trans-dodec-2-enoyl-ACP:NAD+ oxidoreductase (A-specific) (EC 1.3.1.0), encoded by fig|216592.3.peg.1467.
- Malonyl-acyl-carrierprotein- + 11-methyl-dodecanoyl-ACP => CO2 + ACP + 13-methyl-3-oxo-tetra-decanoyl-ACP in the cytosol_0. 11-methyl-dodecanoyl-ACP:malonyl-[acyl-carrier-protein] C-acyltransferase (decarboxylating) (EC 2.3.1.0), encoded by (fig|216592.3.peg.1207) and (fig|216592.3.peg.1211).
- NADPH + H+ + 13-methyl-3-oxo-tetra-decanoyl-ACP <=> NADP + 13-methyl-3-hydroxy-tetra-decanoyl-ACP in the cytosol_0. 13-methyl-3-oxo-tetra-decanoyl-ACP:NADP+ oxidoreductase (EC 1.1.1.0), encoded by fig|216592.3.peg.1209.
- 13-methyl-3-hydroxy-tetra-decanoyl-ACP => H2O + 13-methyl-trans-tetra-dec-2-enoyl-ACP in the cytosol_0. 13-methyl-3-hydroxy-tetra-decanoyl-ACP hydro-lyase (EC 4.2.1.0), encoded by unknown gene.
- NADH + H+ + 13-methyl-trans-tetra-dec-2-enoyl-ACP => NAD + 13-methyl-tetra-decanoyl-ACP in the cytosol_0. 13-methyl-trans-tetra-dec-2-enoyl-ACP:NAD+ oxidoreductase (A-specific) (EC 1.3.1.0), encoded by fig|216592.3.peg.1467.
- Malonyl-acyl-carrierprotein- + 13-methyl-tetra-decanoyl-ACP => CO2 + ACP + 15-methyl-3-oxo-hexa-decanoyl-ACP in the cytosol_0. 13-methyl-tetra-decanoyl-ACP:malonyl-[acyl-carrier-protein] C-acyltransferase (decarboxylating) (EC 2.3.1.0), encoded by (fig|216592.3.peg.1207) and (fig|216592.3.peg.1211).
- NADPH + H+ + 15-methyl-3-oxo-hexa-decanoyl-ACP <=> NADP + 15-methyl-3-hydroxy-hexa-decanoyl-ACP in the cytosol_0. 15-methyl-3-oxo-hexa-decanoyl-ACP:NADP+ oxidoreductase (EC 1.1.1.0), encoded by fig|216592.3.peg.1209.
- 15-methyl-3-hydroxy-hexa-decanoyl-ACP => H2O + 15-methyl-trans-hexa-dec-2-enoyl-ACP in the cytosol_0. 15-methyl-3-hydroxy-hexa-decanoyl-ACP hydro-lyase (EC 4.2.1.0), encoded by unknown gene.
- NADH + H+ + 15-methyl-trans-hexa-dec-2-enoyl-ACP => NAD + 15-methyl-hexa-decanoyl-ACP in the cytosol_0. 15-methyl-trans-hexa-dec-2-enoyl-ACP:NAD+ oxidoreductase (A-specific) (EC 1.3.1.0), encoded by fig|216592.3.peg.1467.
- Malonyl-acyl-carrierprotein- + 6-methyl-octanoyl-ACP => CO2 + ACP + 8-methyl-3-oxo-decanoyl-ACP in the cytosol_0. 6-methyl-octanoyl-ACP:malonyl-[acyl-carrier-protein] C-acyltransferase (decarboxylating) (EC 2.3.1.0), encoded by (fig|216592.3.peg.1211) and (fig|216592.3.peg.1207).
- NADPH + H+ + 8-methyl-3-oxo-decanoyl-ACP <=> NADP + 8-methyl-3-hydroxy-decanoyl-ACP in the cytosol_0. 8-methyl-3-oxo-decanoyl-ACP:NADP+ oxidoreductase (EC 1.1.1.0), encoded by fig|216592.3.peg.1209.
- 8-methyl-3-hydroxy-decanoyl-ACP => H2O + 8-methyl-trans-dec-2-enoyl-ACP in the cytosol_0. 8-methyl-3-hydroxy-decanoyl-ACP hydro-lyase (EC 4.2.1.0), encoded by unknown gene.
- NADH + H+ + 8-methyl-trans-dec-2-enoyl-ACP => NAD + 8-methyl-decanoyl-ACP in the cytosol_0. 8-methyl-trans-dec-2-enoyl-ACP:NAD+ oxidoreductase (A-specific) (EC 1.3.1.0), encoded by fig|216592.3.peg.1467.
- Malonyl-acyl-carrierprotein- + 8-methyl-decanoyl-ACP => CO2 + ACP + 10-methyl-3-oxo-dodecanoyl-ACP in the cytosol_0. 8-methyl-decanoyl-ACP:malonyl-[acyl-carrier-protein] C-acyltransferase (decarboxylating) (EC 2.3.1.0), encoded by (fig|216592.3.peg.1207) and (fig|216592.3.peg.1211).
- NADPH + H+ + 10-methyl-3-oxo-dodecanoyl-ACP <=> NADP + 10-methyl-3-hydroxy-dodecanoyl-ACP in the cytosol_0. 10-methyl-3-oxo-dodecanoyl-ACP:NADP+ oxidoreductase (EC 1.1.1.0), encoded by fig|216592.3.peg.1209.
- 10-methyl-3-hydroxy-dodecanoyl-ACP => H2O + 10-methyl-trans-dodec-2-enoyl-ACP in the cytosol_0. 10-methyl-3-hydroxy-dodecanoyl-ACP hydro-lyase (EC 4.2.1.0), encoded by unknown gene.
- NADH + H+ + 10-methyl-trans-dodec-2-enoyl-ACP => NAD + 10-methyl-dodecanoyl-ACP in the cytosol_0. 10-methyl-trans-dodec-2-enoyl-ACP:NAD+ oxidoreductase (A-specific) (EC 1.3.1.0), encoded by fig|216592.3.peg.1467.
- Malonyl-acyl-carrierprotein- + 10-methyl-dodecanoyl-ACP => CO2 + ACP + 12-methyl-3-oxo-tetra-decanoyl-ACP in the cytosol_0. 10-methyl-dodecanoyl-ACP:malonyl-[acyl-carrier-protein] C-acyltransferase (decarboxylating) (EC 2.3.1.0), encoded by (fig|216592.3.peg.1207) and (fig|216592.3.peg.1211).
- NADPH + H+ + 12-methyl-3-oxo-tetra-decanoyl-ACP <=> NADP + 12-methyl-3-hydroxy-tetra-decanoyl-ACP in the cytosol_0. 12-methyl-3-oxo-tetra-decanoyl-ACP:NADP+ oxidoreductase (EC 1.1.1.0), encoded by fig|216592.3.peg.1209.
- 12-methyl-3-hydroxy-tetra-decanoyl-ACP => H2O + 12-methyl-trans-tetra-dec-2-enoyl-ACP in the cytosol_0. 12-methyl-3-hydroxy-tetra-decanoyl-ACP hydro-lyase (EC 4.2.1.0), encoded by unknown gene.
- NADH + H+ + 12-methyl-trans-tetra-dec-2-enoyl-ACP => NAD + 12-methyl-tetra-decanoyl-ACP in the cytosol_0. 12-methyl-trans-tetra-dec-2-enoyl-ACP:NAD+ oxidoreductase (A-specific) (EC 1.3.1.0), encoded by fig|216592.3.peg.1467.
- Malonyl-acyl-carrierprotein- + 12-methyl-tetra-decanoyl-ACP => CO2 + ACP + 14-methyl-3-oxo-hexa-decanoyl-ACP in the cytosol_0. 12-methyl-tetra-decanoyl-ACP:malonyl-[acyl-carrier-protein] C-acyltransferase (decarboxylating) (EC 2.3.1.0), encoded by (fig|216592.3.peg.1211) and (fig|216592.3.peg.1207).
- NADPH + H+ + 14-methyl-3-oxo-hexa-decanoyl-ACP <=> NADP + 14-methyl-3-hydroxy-hexa-decanoyl-ACP in the cytosol_0. 14-methyl-3-oxo-hexa-decanoyl-ACP:NADP+ oxidoreductase (EC 1.1.1.0), encoded by fig|216592.3.peg.1209.
- 14-methyl-3-hydroxy-hexa-decanoyl-ACP => H2O + 14-methyl-trans-hexa-dec-2-enoyl-ACP in the cytosol_0. 14-methyl-3-hydroxy-hexa-decanoyl-ACP hydro-lyase (EC 4.2.1.0), encoded by unknown gene.
- NADH + H+ + 14-methyl-trans-hexa-dec-2-enoyl-ACP => NAD + 14-methyl-hexa-decanoyl-ACP in the cytosol_0. 14-methyl-trans-hexa-dec-2-enoyl-ACP:NAD+ oxidoreductase (A-specific) (EC 1.3.1.0), encoded by fig|216592.3.peg.1467.
- Malonyl-acyl-carrierprotein- + 4-methyl-pentanoyl-ACP => CO2 + ACP + 6-methyl-3-oxo-heptanoyl-ACP in the cytosol_0. 4-methyl-pentanoyl-ACP:malonyl-[acyl-carrier-protein] C-acyltransferase (decarboxylating) (EC 2.3.1.0), encoded by (fig|216592.3.peg.1207) and (fig|216592.3.peg.1211).
- NADPH + H+ + 6-methyl-3-oxo-heptanoyl-ACP <=> NADP + 6-methyl-3-hydroxy-heptanoyl-ACP in the cytosol_0. 6-methyl-3-oxo-heptanoyl-ACP:NADP+ oxidoreductase (EC 1.1.1.0), encoded by fig|216592.3.peg.1209.
- Malonyl-acyl-carrierprotein- + 6-methyl-heptanoyl-ACP => CO2 + ACP + 8-methyl-3-oxo-nonanoyl-ACP in the cytosol_0. 6-methyl-heptanoyl-ACP:malonyl-[acyl-carrier-protein] C-acyltransferase (decarboxylating) (EC 2.3.1.0), encoded by (fig|216592.3.peg.1211) and (fig|216592.3.peg.1207).
- NADPH + H+ + 8-methyl-3-oxo-nonanoyl-ACP <=> NADP + 8-methyl-3-hydroxy-nonanoyl-ACP in the cytosol_0. 8-methyl-3-oxo-nonanoyl-ACP:NADP+ oxidoreductase (EC 1.1.1.0), encoded by fig|216592.3.peg.1209.
- Malonyl-acyl-carrierprotein- + 12-methyl-tridecanoyl-ACP => CO2 + ACP + 14-methyl-3-oxo-pentadecanoyl-ACP in the cytosol_0. 12-methyl-tridecanoyl-ACP:malonyl-[acyl-carrier-protein] C-acyltransferase (decarboxylating) (EC 2.3.1.0), encoded by (fig|216592.3.peg.1207) and (fig|216592.3.peg.1211).
- NADPH + H+ + 14-methyl-3-oxo-pentadecanoyl-ACP <=> NADP + 14-methyl-3-hydroxy-pentadecanoyl-ACP in the cytosol_0. 14-methyl-3-oxo-pentadecanoyl-ACP:NADP+ oxidoreductase (EC 1.1.1.0), encoded by fig|216592.3.peg.1209.
- Malonyl-acyl-carrierprotein- + 5-methyl-hexanoyl-ACP => CO2 + ACP + 7-methyl-3-oxo-octanoyl-ACP in the cytosol_0. 5-methyl-hexanoyl-ACP:malonyl-[acyl-carrier-protein] C-acyltransferase (decarboxylating) (EC 2.3.1.0), encoded by (fig|216592.3.peg.1211) and (fig|216592.3.peg.1207).